Metabolic pathways - Kutzneria sp. CA-103260 (part 12 of 12)
KEGG pathway kut01100
Organism: Kutzneria sp. CA-103260 (Prokaryotes > Bacteria > Actinomycetota > Kutzneria)
Projected from a reference pathway through KEGG orthologs, so not all of it need apply to this organism.

Other genes on the map:
JJ691_99620: D-alanyl-D-alanine carboxypeptidase [K07258; EC 3.4.16.4]
dac (JJ691_95950): D-alanyl-D-alanine carboxypeptidase [K07259; EC 3.4.16.4, 3.4.21.-]
JJ691_38060: D-alanyl-D-alanine carboxypeptidase [K07260; EC 3.4.17.14]
JJ691_70610: D-alanyl-D-alanine carboxypeptidase [K07260; EC 3.4.17.14]
JJ691_88550: D-alanyl-D-alanine carboxypeptidase [K07260; EC 3.4.17.14]
JJ691_28920: L-ornithine 5-monooxygenase [K10531; EC 1.14.13.195, 1.14.13.196]
JJ691_40650: lysine/ornithine N-monooxygenase [K10531; EC 1.14.13.195, 1.14.13.196]
JJ691_19090: flavin reductase [K21297; EC 1.5.1.36]
JJ691_20620: flavin reductase [K21297; EC 1.5.1.36]
gdh (JJ691_80440): threonine dehydrogenase-like protein [K22969; EC 1.1.1.47]
JJ691_55220: integral membrane protein [K27109; EC 7.1.1.9]

Modules complete in this genome:
Valine/isoleucine biosynthesis, pyruvate => valine / 2-oxobutanoate => isoleucine (M00019)
Serine biosynthesis, glycerate-3P => serine (M00020)
GABA (gamma-Aminobutyrate) shunt (M00027)
C10-C20 isoprenoid biosynthesis, bacteria (M00364)
C10-C20 isoprenoid biosynthesis, archaea (M00365)
Histidine biosynthesis, PRPP => histidine (M00026)
Ornithine biosynthesis, glutamate => ornithine (M00028)
De novo purine biosynthesis, PRPP + glutamine => IMP (M00048)
Adenine ribonucleotide biosynthesis, IMP => ADP,ATP (M00049)
Guanine ribonucleotide biosynthesis, IMP => GDP,GTP (M00050)
Pyrimidine ribonucleotide biosynthesis, UMP => UDP/UTP,CDP/CTP (M00052)
Polyamine biosynthesis, arginine => ornithine => putrescine (M00134)
Ectoine biosynthesis, aspartate => ectoine (M00033)
Deoxyribonucleotide biosynthesis, ADP/GDP/CDP/UDP => dATP/dGTP/dCTP/dUTP (M00053)
beta-Oxidation, acyl-CoA synthesis (M00086)
Cysteine biosynthesis, homocysteine + serine => cysteine (M00338)
Tryptophan metabolism, tryptophan => kynurenine => 2-aminomuconate (M00038)
NADH:quinone oxidoreductase, prokaryotes (M00144)
Succinate dehydrogenase, prokaryotes (M00149)
Citrate cycle, first carbon oxidation, oxaloacetate => 2-oxoglutarate (M00010)
Citrate cycle, second carbon oxidation, 2-oxoglutarate => oxaloacetate (M00011)
Glyoxylate cycle (M00012)
Glycolysis, core module involving three-carbon compounds (M00002)
Gluconeogenesis, oxaloacetate => fructose-6P (M00003)
Pentose phosphate pathway (Pentose phosphate cycle) (M00004)
PRPP biosynthesis, ribose-5P => PRPP (M00005)
Pentose phosphate pathway, oxidative phase, glucose-6P => ribulose-5P (M00006)
Glycolysis (Embden-Meyerhof pathway), glucose => pyruvate (M00001)
NAD biosynthesis, aspartate => quinolinate => NAD (M00115)
Pantothenate biosynthesis, valine/L-aspartate => pantothenate (M00119)
Pentose phosphate pathway, non-oxidative phase, fructose-6P => ribose-5P (M00007)
Entner-Doudoroff pathway, glucose-6P => glyceraldehyde-3P + pyruvate (M00008)
Citrate cycle (TCA cycle, Krebs cycle) (M00009)
Proline biosynthesis, glutamate => proline (M00015)
Lysine biosynthesis, succinyl-DAP pathway, aspartate => lysine (M00016)
Methionine biosynthesis, aspartate => homoserine => methionine (M00017)
Threonine biosynthesis, aspartate => homoserine => threonine (M00018)
Coenzyme A biosynthesis, pantothenate => CoA (M00120)
Cobalamin biosynthesis, cobyrinate a,c-diamide => cobalamin (M00122)
Biotin biosynthesis, pimeloyl-ACP/CoA => biotin (M00123)
C5 isoprenoid biosynthesis, non-mevalonate pathway (M00096)
Lycopene biosynthesis, geranylgeranyl-PP => lycopene (M00097)
Propanoyl-CoA metabolism, propanoyl-CoA => succinyl-CoA (M00741)
Assimilatory sulfate reduction, sulfate => H2S (M00176)
Type II polyketide backbone biosynthesis, acyl-CoA + malonyl-CoA => polyketide (M00778)
Trans-cinnamate degradation, trans-cinnamate => acetyl-CoA (M00545)
Purine degradation, xanthine => urea (M00546)
Cytochrome bc1 complex respiratory unit (M00151)
Cytochrome c oxidase, prokaryotes (M00155)
UDP-Glc biosynthesis, Glc => UDP-Glc (M00549)
Betaine biosynthesis, choline => betaine (M00555)
Glycine cleavage system (M00621)
Galactose degradation, Leloir pathway, galactose => alpha-D-glucose-1P (M00632)
UDP-Gal biosynthesis, Gal => UDP-Gal (M00554)
Isoleucine biosynthesis, threonine => 2-oxobutanoate => isoleucine (M00570)
F-type ATPase, prokaryotes and chloroplasts (M00157)
Leucine biosynthesis, 2-oxoisovalerate => 2-oxoisocaproate (M00432)
Fatty acid biosynthesis, elongation (M00083)
Pyruvate oxidation, pyruvate => acetyl-CoA (M00307)
beta-Oxidation (M00087)
Phosphatidylcholine (PC) biosynthesis, PE => PC (M00091)
Phosphatidylethanolamine (PE) biosynthesis, PA => PS => PE (M00093)
Arginine biosynthesis, ornithine => arginine (M00844)
Siroheme biosynthesis, glutamyl-tRNA => siroheme (M00846)
dTDP-L-Rha biosynthesis, Glc-1P => dTDP-L-Rha (M00793)
Glycogen biosynthesis, glucose-1P => glycogen/starch (M00854)
Lipoic acid biosynthesis, plants and bacteria, octanoyl-ACP => dihydrolipoyl-E2/H (M00881)
Pyrimidine deoxyribonucleotide biosynthesis, UDP => dTTP (M00938)
Proline degradation, proline => glutamate (M00970)
Proline metabolism (M00972)
Guanine ribonucleotide degradation, GMP => Urate (M00959)
Heme biosynthesis, bacteria, glutamyl-tRNA => coproporphyrin III => heme (M00926)
UDP-GlcNAc biosynthesis, prokaryotes, Fru-6P => UDP-GlcNAc (M00909)
Adenine ribonucleotide degradation, AMP => Urate (M00958)
NAD biosynthesis, tryptophan => quinolinate => NAD (M00912)
Pyridoxal phosphate biosynthesis, R5P + glyceraldehyde-3P + glutamine => pyridoxal-P (M00916)
UDP-MurNAc biosynthesis, Fru-6P => UDP-MurNAc (M00995)
Ergothioneine biosynthesis, bacteria, histidine => ergothioneine (M01062)
Ornithine-ammonia cycle (M00978)
Galactofuranan biosynthesis, decaprenyl phosphate + UDP-GlcNAc (+ dTDP-Rha/UDP-Galf) => GL-5 (M00888)
UDP-Galf biosynthesis, UDP-Glc => UDP-Galf (M01004)
GDP-Man biosynthesis, Fru-6P => GDP-Man (M01000)

Related pathways:
Glycolysis / Gluconeogenesis; Citrate cycle (TCA cycle); Pentose phosphate pathway; Pentose and glucuronate interconversions; Fructose and mannose metabolism; Galactose metabolism; Ascorbate and aldarate metabolism; Fatty acid biosynthesis; Fatty acid degradation; Secondary bile acid biosynthesis; Ubiquinone and other terpenoid-quinone biosynthesis; Oxidative phosphorylation; Arginine biosynthesis; Purine metabolism; Pyrimidine metabolism; Alanine, aspartate and glutamate metabolism; Tetracycline biosynthesis; Glycine, serine and threonine metabolism; Monobactam biosynthesis; Cysteine and methionine metabolism; Valine, leucine and isoleucine degradation; Valine, leucine and isoleucine biosynthesis; Lysine biosynthesis; Lysine degradation; Penicillin and cephalosporin biosynthesis; Arginine and proline metabolism; Carbapenem biosynthesis; Histidine metabolism; Tyrosine metabolism; Phenylalanine metabolism; Chlorocyclohexane and chlorobenzene degradation; Benzoate degradation; Fluorobenzoate degradation; Tryptophan metabolism; Phenylalanine, tyrosine and tryptophan biosynthesis; Novobiocin biosynthesis; Staurosporine biosynthesis; Phenazine biosynthesis; beta-Alanine metabolism; Taurine and hypotaurine metabolism; Phosphonate and phosphinate metabolism; Selenocompound metabolism; Cyanoamino acid metabolism; D-Amino acid metabolism; Glutathione metabolism; Starch and sucrose metabolism; Other glycan degradation; Other types of O-glycan biosynthesis; Mannose type O-glycan biosynthesis; Amino sugar and nucleotide sugar metabolism; Streptomycin biosynthesis; Polyketide sugar unit biosynthesis; Acarbose and validamycin biosynthesis; Lipopolysaccharide biosynthesis; O-Antigen nucleotide sugar biosynthesis; O-Antigen repeat unit biosynthesis; Exopolysaccharide biosynthesis; Peptidoglycan biosynthesis; Teichoic acid biosynthesis; Glycerolipid metabolism; Inositol phosphate metabolism; Glycerophospholipid metabolism; Ether lipid metabolism; alpha-Linolenic acid metabolism; Sphingolipid metabolism; Pyruvate metabolism; Dioxin degradation; Xylene degradation; Toluene degradation; Chloroalkane and chloroalkene degradation; Naphthalene degradation; Aminobenzoate degradation; Glyoxylate and dicarboxylate metabolism; Nitrotoluene degradation; Propanoate metabolism; Styrene degradation; Butanoate metabolism; C5-Branched dibasic acid metabolism; One carbon pool by folate; Methane metabolism; Carbon fixation by Calvin cycle; Other carbon fixation pathways; Thiamine metabolism; Riboflavin metabolism; Vitamin B6 metabolism; Nicotinate and nicotinamide metabolism; Pantothenate and CoA biosynthesis; Biotin metabolism; Lipoic acid metabolism; Folate biosynthesis; Atrazine degradation; Porphyrin metabolism; Terpenoid backbone biosynthesis; Limonene degradation; Carotenoid biosynthesis; Pinene, camphor and geraniol degradation; Sesquiterpenoid and triterpenoid biosynthesis; Nitrogen metabolism; Sulfur metabolism; Caprolactam degradation; Degradation of flavonoids; Steroid degradation; Biosynthesis of various alkaloids; Biosynthesis of various other secondary metabolites; Biosynthesis of various antibiotics; Biosynthesis of various plant secondary metabolites; Biosynthesis of unsaturated fatty acids; Biosynthesis of ansamycins; Biosynthesis of siderophore group nonribosomal peptides; Biosynthesis of vancomycin group antibiotics; Biosynthesis of type II polyketide backbone; Biosynthesis of type II polyketide products; Biosynthesis of enediyne antibiotics
